Degradation of aromatic compounds - Lacticaseibacillus zeae
KEGG pathway lze01220
Organism: Lacticaseibacillus zeae (Prokaryotes > Bacteria > Bacilli > Lacticaseibacillus)
The steps and any description are KEGG's general ones. This genome's genes are matched to them by orthology.
Class: Pathway map

[Reactions]
* Catechol => 2-Hydroxymuconate semialdehyde. Catechol + Oxygen <=> 2-Hydroxymuconate semialdehyde (R00816, EC 1.13.11.2). Catalysed by catechol 2,3-dioxygenase: KG087_05565.
* 2-Hydroxymuconate <=> gamma-Oxalocrotonate (R03966, EC 5.3.2.6). Catalysed by 4-oxalocrotonate tautomerase: KG087_07200.
* Acetaldehyde => Acetyl-CoA. Acetaldehyde + CoA + NAD+ <=> Acetyl-CoA + NADH + H+ (R00228, EC 1.2.1.10). Catalysed by acetaldehyde dehydrogenase / alcohol dehydrogenase: adhE (KG087_03615).
* 4-Methylcatechol => 2-Hydroxy-5-methyl-cis,cis-muconic semialdehyde. 4-Methylcatechol + Oxygen <=> 2-Hydroxy-5-methyl-cis,cis-muconic semialdehyde (R05295, EC 1.13.11.2). Catalysed by catechol 2,3-dioxygenase: KG087_05565.
* 2-Hydroxy-5-methyl-cis,cis-muconate <=> 2-Oxo-5-methyl-cis-muconate (R05389, EC 5.3.2.6). Catalysed by 4-oxalocrotonate tautomerase: KG087_07200.
* 4-Methylbenzyl alcohol => p-Tolualdehyde. 4-Methylbenzyl alcohol + NAD+ <=> p-Tolualdehyde + NADH + H+ (R05282, EC 1.1.1.90). Catalysed by aryl-alcohol dehydrogenase: KG087_13490.
* 2-Methylbenzyl alcohol => 2-Methylbenzaldehyde. 2-Methylbenzyl alcohol + NAD+ <=> 2-Methylbenzaldehyde + NADH + H+ (R05348, EC 1.1.1.90). Catalysed by aryl-alcohol dehydrogenase: KG087_13490.
* 3-Methylbenzyl alcohol => 3-Methylbenzaldehyde. 3-Methylbenzyl alcohol + NAD+ <=> 3-Methylbenzaldehyde + NADH + H+ (R05347, EC 1.1.1.90). Catalysed by aryl-alcohol dehydrogenase: KG087_13490.
* Benzyl alcohol => Benzaldehyde. Benzyl alcohol + NAD+ <=> Benzaldehyde + NADH + H+ (R01763, EC 1.1.1.90). Catalysed by aryl-alcohol dehydrogenase: KG087_13490.
* 2-Carboxy-2,5-dihydro-5-oxofuran-2-acetate => 2-Oxo-2,3-dihydrofuran-5-acetate. 2-Carboxy-2,5-dihydro-5-oxofuran-2-acetate <=> 2-Oxo-2,3-dihydrofuran-5-acetate + CO2 (R03470, EC 4.1.1.44). Catalysed by 4-carboxymuconolactone decarboxylase: KG087_06420.
* 2,3-Dihydroxytoluene => 2-Hydroxy-6-keto-2,4-heptadienoate. 2,3-Dihydroxytoluene + Oxygen <=> 2-Hydroxy-6-keto-2,4-heptadienoate (R04089, EC 1.13.11.2). Catalysed by catechol 2,3-dioxygenase: KG087_05565.
* 3-Vinylcatechol => 2-Hydroxy-6-oxoocta-2,4,7-trienoate. 3-Vinylcatechol + Oxygen <=> 2-Hydroxy-6-oxoocta-2,4,7-trienoate (R05404, EC 1.13.11.2). Catalysed by catechol 2,3-dioxygenase: KG087_05565.
* 1-Hydroxymethylnaphthalene => 1-Naphthaldehyde. 1-Hydroxymethylnaphthalene + NAD+ <=> 1-Naphthaldehyde + NADH + H+ (R06917, EC 1.1.1.1). Catalysed by acetaldehyde dehydrogenase / alcohol dehydrogenase: adhE.
* (2-Naphthyl)methanol => 2-Naphthaldehyde. (2-Naphthyl)methanol + NAD+ <=> 2-Naphthaldehyde + NADH + H+ (R06927, EC 1.1.1.1). Catalysed by acetaldehyde dehydrogenase / alcohol dehydrogenase: adhE.
